BP (cumbof/muODE): L-methionine biosynthesis I
Organism: an organism or community that the file does not name
20 reactions and 7 genes.

1. Succinyl-CoA:L-homoserine O-succinyltransferase (rxn01304_c0), EC 2.3.1.46
   Succinyl-CoA + L-Homoserine → CoA + O-Succinyl-L-homoserine  (cytosol)
   Genes: ABXX02000005_1_71
   KEGG R01777; MetaNetX MNXR100741

2. O-Succinyl-L-homoserine succinate-lyase (adding cysteine) (rxn01816_c0), EC 2.5.1.48
   H+ + Succinate + Cystathionine ⇌ L-Cysteine + O-Succinyl-L-homoserine  (cytosol)
   Genes: ABXX02000001_1_159 or ABXX02000001_1_94 or ABXX02000007_1_46
   KEGG R02508; MetaNetX MNXR107552

3. L-Cysteine hydrogen-sulfide-lyase (deaminating; pyruvate-forming) (rxn00566_c0), EC 4.4.1.13
   H2O + L-Cysteine → Pyruvate + H+ + NH3 + H2S  (cytosol)
   Genes: ABXX02000001_1_159 or ABXX02000001_1_94 or ABXX02000002_1_193 or ABXX02000003_1_23 or ABXX02000007_1_46
   KEGG R00782; MetaNetX MNXR96994

4. L-Cystine L-Cysteine-lyase (deaminating) (rxn01735_c0), EC 4.4.1.13
   H2O + L-Cystine ⇌ Pyruvate + NH3 + Thiocysteine  (cytosol)
   Genes: ABXX02000001_1_159 or ABXX02000001_1_94 or ABXX02000002_1_193 or ABXX02000003_1_23 or ABXX02000007_1_46
   KEGG R02408; MetaNetX MNXR96943

5. O4-succinyl-L-homoserine:hydrogen sulfide S-(3-amino-3-carboxypropyl)transferase (rxn05957_c0), EC 2.5.1.48
   H2S + O-Succinyl-L-homoserine ⇌ Succinate + Homocysteine  (cytosol)
   Genes: ABXX02000001_1_159 or ABXX02000001_1_94 or ABXX02000007_1_46
   KEGG R01288; MetaNetX MNXR104382

6. O4-succinyl-L-homoserine:L-selenocysteine Se-(3-amino-3-carboxypropyl)transferase (rxn03383_c0), EC 2.5.1.48
   Selenocysteine + O-Succinylhomoserine ⇌ H+ + Succinate + Selenocystathionine  (cytosol)
   Genes: ABXX02000001_1_159 or ABXX02000001_1_94 or ABXX02000007_1_46

7. O-Succinyl-L-homoserine succinate-lyase (adding cysteine) (rxn15395_c0), EC 2.5.1.48
   L-Cysteine + O-Succinyl-L-homoserine ⇌ H+ + Succinate + (2R)-2-azaniumyl-4-{[(2R)-2-azaniumyl-2-carboxylatoethyl]sulfanyl}butanoate  (cytosol)
   Genes: ABXX02000001_1_159 or ABXX02000001_1_94 or ABXX02000007_1_46

8. L-cystathionine L-homocysteine-lyase (deaminating; pyruvate-forming) (rxn15166_c0), EC 4.4.1.13
   H2O + (2R)-2-azaniumyl-4-{[(2R)-2-azaniumyl-2-carboxylatoethyl]sulfanyl}butanoate → Pyruvate + NH3 + Homocysteine  (cytosol)
   Genes: ABXX02000001_1_94 or ABXX02000002_1_193 or ABXX02000003_1_23 or ABXX02000007_1_46

9. 5-Methyltetrahydrofolate:L-homocysteine S-methyltransferase (rxn00693_c0), EC 2.1.1.13
   Homocysteine + 5-Methyltetrahydrofolate → L-Methionine + Tetrahydrofolate  (cytosol)
   KEGG R00946; MetaNetX MNXR101481

10. 5-Methyltetrahydropteroyltri-L-glutamate:L-homocysteine S-methyltransferase (rxn03052_c0), EC 2.1.1.14
   Homocysteine + 5-Methyltetrahydropteroyltri-L-glutamate → L-Methionine + Tetrahydropteroyltri-L-glutamate  (cytosol)
   Genes: ABXX02000003_1_177
   KEGG R04405; MetaNetX MNXR101555

11. 5-methyltetrahydropteroyltri-L-glutamate:L-selenohomocysteine Se-methyltransferase (rxn16206_c0), EC 2.1.1.14
   5-Methyltetrahydropteroyltri-L-glutamate + Selenohomocysteine ⇌ Tetrahydropteroyltri-L-glutamate + Selenomethionine  (cytosol)
   Genes: ABXX02000003_1_177

12. Selenocystathionine L-homocysteine-lyase (deaminating) (rxn03379_c0), EC 4.4.1.13
   H2O + Selenocystathionine → Pyruvate + NH3 + Selenohomocysteine  (cytosol)
   Genes: ABXX02000001_1_94 or ABXX02000002_1_193 or ABXX02000003_1_23 or ABXX02000007_1_46
   KEGG R04941; MetaNetX MNXR104316

13. O-Acetylhomoserine succinate-lyase (adding cysteine) (rxn03382_c0), EC 2.5.1.48
   Selenocysteine + O-Acetylhomoserine ⇌ H+ + Acetate + Selenocystathionine  (cytosol)
   Genes: ABXX02000001_1_159 or ABXX02000001_1_94 or ABXX02000007_1_46

14. O-Acetyl-L-homoserine succinate-lyase (adding cysteine) (rxn02302_c0), EC 2.5.1.48
   O-Acetyl-L-homoserine + L-Cysteine ⇌ H+ + Acetate + Cystathionine  (cytosol)
   Genes: ABXX02000001_1_159 or ABXX02000001_1_94 or ABXX02000007_1_46

15. Cystathionine L-homocysteine-lyase (deaminating) (rxn00950_c0), EC 4.4.1.13
   H2O + Cystathionine → Pyruvate + NH3 + Homocysteine  (cytosol)
   Genes: ABXX02000001_1_94 or ABXX02000002_1_193 or ABXX02000003_1_23 or ABXX02000007_1_46

16. O-phosphorylhomoserine:selenocysteine Se-(3-amino-3-carboxypropyl)transferase (rxn06820_c0), EC 2.5.1.48
   Selenocysteine + O-Phosphorylhomoserine ⇌ H+ + Phosphate + Selenocystathionine  (cytosol)
   Genes: ABXX02000001_1_159 or ABXX02000001_1_94 or ABXX02000007_1_46
   KEGG R04944; MetaNetX MNXR109239

17. O-succinylhomoserine lyase (methanethiol) (rxn09948_c0), EC 2.5.1.48
   MTTL + O-Succinyl-L-homoserine → H+ + L-Methionine + Succinate  (cytosol)
   Genes: ABXX02000001_1_159 or ABXX02000001_1_94 or ABXX02000007_1_46

18. S-Alkyl-L-cysteine alkylthiol-lyase (deaminating) (rxn06282_c0), EC 4.4.1.13
   H+ + H2O + S-Alkyl-L-cysteine → Pyruvate + NH3 + Alkyl thiol  (cytosol)
   Genes: ABXX02000001_1_94 or ABXX02000002_1_193 or ABXX02000003_1_23 or ABXX02000007_1_46
   KEGG R02953; MetaNetX MNXR107849

19. RS-CH2-CH(NH3+)COO- thiol-lyase (deaminating) (rxn06404_c0), EC 4.4.1.13
   H+ + H2O + S-Aryl-L-cysteine → Pyruvate + NH3 + RSH  (cytosol)
   Genes: ABXX02000001_1_94 or ABXX02000002_1_193 or ABXX02000003_1_23 or ABXX02000007_1_46
   KEGG R03528; MetaNetX MNXR108231

20. O-phosphorylhomoserine:selenocysteine Se-(3-amino-3-carboxypropyl)transferase (rxn15500_c0), EC 2.5.1.48
   O-Phospho-L-homoserine + Selenocysteine → Phosphate + Selenocystathionine  (cytosol)
   Genes: ABXX02000001_1_159 or ABXX02000001_1_94 or ABXX02000007_1_46